aerobic respiration II (cytochrome c) (yeast) in Pseudomonas putida KT2440
Subsystem of RA10 (SystemsBioinformatics/pub-data), a genome-scale metabolic model of Pseudomonas putida KT2440. It holds 3 reactions and 5 genes.

- 4 A-REDUCED-TORY-PROTEIN + oxygen + 4 H+ -> 4 Cytochromes-C-Oxidized + 2 H2O in the system. cytochrome c oxidase (EC 1.9.3.1), encoded by PP_0104.
- succinate + UQ -> fumarate + UQH2 in the system. succinate dehydrogenase;succinate:quinone oxidoreductase;succinate-ubiquinone reductase;succinate dehydrogenase (ubiquinone) (EC 1.3.5.1), encoded by PP_4190 or PP_4191 or PP_4193.
- NADH + H+ + UQ -> NAD+ + UQH2 in the system. NADH:ubiquinone oxidoreductase;NADH:ubiquinone oxidoreductase (internal);NADH:ubiquinone oxidoreductase 1 (external);NADH:ubiquinone oxidoreductase 2 (external) (EC 1.6.5.9), encoded by PP_0626.